Organism: Bos taurus
Category: Metabolite Pathway / Metabolic
Propagated by homology from SMP0034252

Summary:
A triglyceride (TG, triacylglycerol, TAG, or triacylglyceride) is an ester derived from glycerol and three fatty acids. Triglycerides are the main constituents of body fat in humans and other animals, as well as vegetable fat. They are also present in the blood to enable the bidirectional transference of adipose fat and blood glucose from the liver, and are a major component of human skin oils. (Wikipedia) De novo biosynthesis of triglycerides is also known as the phosphatidic acid pathway, and it is mainly associated with the liver and adipose tissue. All membrane-localized enzymes are coloured dark green in the image. First, dihydroxyacetone phosphate (or glycerone phosphate) from glycolysis is used by the cytosolic enzyme glycerol-3-phosphate dehydrogenase [NAD(+)] to synthesize sn-glycerol 3-phosphate. Second, the mitochondrial outer membrane enzyme glycerol-3-phosphate acyltransferase esterifies an acyl-group to the sn-1 position of sn-glycerol 3-phosphate to form 1-acyl-sn-glycerol 3-phosphate (lysophosphatidic acid or LPA). The next three steps are localized to the endoplasmic reticulum membrane. The enzyme 1-acyl-sn-glycerol-3-phosphate acyltransferase converts LPA into phosphatidic acid (1,2-diacyl-sn-glycerol 3-phosphate) by esterifying an acyl-group to the sn-2 position of the glycerol backbone. Next, magnesium-dependent phosphatidate phosphatase catalyzes the conversion of phosphatidic acid into diacylglycerol. Last, the enzyme diacylglycerol O-acyltransferase synthesizes triacylglycerol from diacylglycerol and a fatty acyl-CoA.

Reactions among these elements:
1. Dihydroxyacetone phosphate + NADH => Glycerol 3-phosphate + NAD; catalyst: Glycerol-3-phosphate dehydrogenase [NAD(+)], cytoplasmic (GPD1)
2. Eicosanoyl-CoA + Glycerol 3-phosphate => Coenzyme A + LysoPA(20:0/0:0); catalyst: Glycerol-3-phosphate acyltransferase (GNPAT)
3. LysoPA(20:0/0:0) + Isooctadecanoyl-CoA => Coenzyme A + PA(20:0/i-18:0); catalyst: 1-Acyl-sn-glycerol-3-phosphate acyltransferase (AGPAT1)
4. PA(20:0/i-18:0) + Water => DG(20:0/i-18:0/0:0) + Phosphate; catalyst: Phosphatidate phosphatase
5. DG(20:0/i-18:0/0:0) + Nonadecanoyl-CoA => TG(20:0/i-18:0/19:0) + Coenzyme A; catalyst: Diacylglycerol O-acyltransferase

Proteins:
Glycerol-3-phosphate dehydrogenase [NAD(+)], cytoplasmic (GPD1, Q5EA88)

Metabolites:
Coenzyme A; DG(20:0/i-18:0/0:0); Dihydroxyacetone phosphate; Eicosanoyl-CoA; Glycerol 3-phosphate; Hydrogen Ion; Isooctadecanoyl-CoA; LysoPA(20:0/0:0); NAD; NADH; Nonadecanoyl-CoA; PA(20:0/i-18:0); Phosphate; TG(20:0/i-18:0/19:0); Water

References:
PMID 16305752, PMID 16276094, PMID 11860120, PMID 19393038, PMID 11827942, PMID 12077321

Pathway: De Novo Triacylglycerol Biosynthesis TG(20:0/i-18:0/19:0) (SMP0159950)